TuH1_transposed_filled_constrained (YahyaFarooqi/AntiGEM), a genome-scale metabolic model of Bacillus subtilis subsp. subtilis str. 168: subsystems with one or two reactions
The model file names no subsystems; reactions are grouped by the subsystem or pathway that their identifiers have in BiGG, VMH, KEGG or MetaCyc, so a group may be only a fragment of its pathway.

1. 2 succinyl 6 hydroxy 2 4 cyclohexadiene 1 carboxylate synthase, EC 4.1.1.71, 4.2.99.20, 2.5.1.64, 2.2.1.9, 4.1.3.-
   2-Oxoglutarate + H+ + Isochorismate -> 2-Succinyl-6-hydroxy-2,4-cyclohexadiene-1-carboxylate + CO2 + Pyruvate  (cytosol)
   Genes: menD
Subsystem: Ubiquinone and other terpenoid-quinone biosynthesis

1. D Fructose 1 phosphate D glyceraldehyde 3 phosphate lyase, EC 4.1.2.13
   Dihydroxyacetone phosphate + D-Glyceraldehyde -> D-Fructose 1-phosphate  (cytosol)
   Genes: fbaA or iolJ
Subsystem: Fructose and mannose metabolism

1. Acetolactate decarboxylase, EC 4.1.1.5
   (S)-2-Acetolactate + H+ -> R Acetoin + CO2  (cytosol)
   Genes: alsD
Subsystem: Carbohydrate Metabolism

1. Adenosine 5'-phosphosulfate reductase;, EC 1.8.4.10
   Adenosine 5'-phosphosulfate + Reduced thioredoxin -> AMP + 2 H+ + Sulfite + Oxidized thioredoxin  (cytosol)
   Genes: cysH
Subsystem: Sulfur metabolism

1. Acetoin dehydrogenase
   R Acetoin + Coenzyme A + Nicotinamide adenine dinucleotide -> Acetaldehyde + Acetyl-CoA + H+ + Nicotinamide adenine dinucleotide - reduced  (cytosol)
   Genes: (acuA and acuB and acuC) or (acoA and acoB and acoC and acoL)
Subsystem: Alternate Carbon, Butanediol Metabolism

1. 1 4 dihydroxy 2 naphthoate octaprenyltransferase
   1,4-Dihydroxy-2-naphthoate + All-trans-Heptaprenyl diphosphate + Nicotinamide adenine dinucleotide -> 2 Demethylmenaquinone 7 + CO2 + Nicotinamide adenine dinucleotide - reduced + Diphosphate  (cytosol)
   Genes: menA
2. S adenosylmethione2 demthylmenaquinone methyltransferase  menaquinone 7
   2 Demethylmenaquinone 7 + S-Adenosyl-L-methionine + Nicotinamide adenine dinucleotide phosphate - reduced -> S-Adenosyl-L-homocysteine + Menaquinol 7 + Nicotinamide adenine dinucleotide phosphate  (cytosol)
   Genes: menG
Subsystem: Coenzymes and prosthetic groups

1. Phosphoribosylaminoimidazole carboxylase  ATP dependent
   5-amino-1-(5-phospho-D-ribosyl)imidazole + ATP + CO2 + H2O -> 5-amino-1-(5-phospho-D-ribosyl)imidazole-4-carboxylate + ADP + 2 H+ + Phosphate  (cytosol)
   Genes: purE and purK
Subsystem: Purine metabolism (De novo)

1. ATP maintenance requirement, EC 3.6.1.5, 3.6.3.34, 3.6.3.20, 3.6.3.53, 3.6.3.8, 3.6.3.32, 3.6.4.12, 3.6.3.48, 3.6.3.40, 3.6.3.9, 3.6.3.23, 3.6.3.22, 3.6.3.54, 3.6.3.1, 3.6.1.8, 3.6.3.29, 3.6.3.17, 3.6.3.50, 3.6.3.39, 3.6.3.19, 3.6.3.4, 3.6.3.35, 3.6.3.16, 3.6.4.4, 3.6.3.37, 3.6.4.8, 3.6.3.31, 3.6.3.6, 3.6.4.5, 3.6.3.52, 3.6.3.2, 3.6.3.14, 3.6.3.51, 3.6.3.25, 3.6.3.38, 3.6.3.33, 3.6.3.43, 3.6.4.10, 3.6.4.13, 3.6.3.3, 3.6.3.10, 3.6.3.24, 3.6.3.44, 3.6.3.15, 3.6.3.5, 3.6.1.3, 3.6.1.15, 3.6.4.2, 3.6.4.3, 3.6.3.42, 3.6.3.11, 3.6.3.28, 3.6.3.30, 3.6.4.1, 3.6.4.11, 3.6.3.47, 3.6.4.6, 3.6.3.36, 3.6.3.21, 3.6.3.12, 3.6.3.18, 3.6.3.26, 3.6.3.27, 3.6.3.7, 3.6.4.9, 3.6.4.7, 3.6.3.46, 3.6.3.41, 3.6.3.49
   ATP + H2O -> ADP + H+ + Phosphate  (cytosol)
2. B subtilis biomass  demand
   0.000367 10-Formyltetrahydrofolate + 0.266902 L-Alanine + 0.00467 AMP + 0.193021 L-Arginine + 0.147987 L-Asparagine + 0.148014 L-Aspartate + 105.053 ATP + 0.003205 Calcium + 5e-06 Cardiolipin B subtilis + 0.000251 CDP + 0.001042 CMP + 0.038902 CTP + 0.05699 L-Cysteine + 0.00011 Diglucosyl 1 2 diacylglycerol + 0.022982 DATP + 0.01738 DCTP + 0.017398 DGTP + 0.022899 DTTP + 0.00345 Iron (Fe3+) + 0.00018 GDP + 0.260335 L-Glutamine + 0.260378 L-Glutamate + 0.408288 Glycine + 0.000503 GMP + 0.003624 Glycerol teichoic acid n45 unlinked unsubstituted + 0.002347 Glycerol teichoic acid n45 unlinked D ala substituted + 0.001819 Glycerol teichoic acid n45 unlinked glucose substituted + 0.062667 GTP + 105 H2O + 0.081739 L-Histidine + 0.269905 L-Isoleucine + 0.706312 Potassium + 0.346445 L-Leucine + 7e-06 Lipoteichoic acid n24 linked glucose substituted + 6e-06 Lipoteichoic acid n24 linked N acetyl D glucosamine + 1.8e-05 Lipoteichoic acid n24 linked D alanine substituted + 1.5e-05 Lipoteichoic acid n24 linked unsubstituted + 0.323093 L-Lysine + 2.2e-05 Lysylphophatidylglycerol + 8.6e-05 Monoglucosyl 1 2 diacylglycerol + 0.113326 L-Methionine + 0.101714 Magnesium + 0.000266 Menaquinol 7 + 0.016164 Nicotinamide adenine dinucleotide + 0.000934 Nicotinamide adenine dinucleotide phosphate + 0.000216 Nicotinamide adenine dinucleotide phosphate - reduced + 0.101817 Peptidoglycan subunit of Bacillus subtilis + 0.000176 Phosphatidylglycerol B subtils + 0.175939 L-Phenylalanine + 0.000918 Diphosphate + 0.160642 L-Proline + 0.00056 Phosphatidylethanolamine B subtilis + 0.216213 L-Serine + 6.6e-05 Triglucosyl 1 2 diacylglycerol + 0.003112 Minor teichoic acid acetylgalactosamine glucose phosphate n30 + 0.186317 L-Threonine + 0.054336 L-Tryptophan + 0.110824 L-Tyrosine + 0.041501 UTP + 0.306734 L-Valine -> 104.997 ADP + 105 H+ + 104.986 Phosphate  (cytosol)
Subsystem: Biomass and maintenance functions

1. Alcohol dehydrogenase  glycerol  NADP, EC 1.1.1.372, 1.1.1.72, 1.1.1.21, 1.1.1.2
   D-Glyceraldehyde + H+ + Nicotinamide adenine dinucleotide phosphate - reduced -> Glycerol + Nicotinamide adenine dinucleotide phosphate  (cytosol)
   Genes: akrN or iolS
Subsystem: Glycerolipid metabolism

1. ATP synthase (four protons for one ATP), EC 3.6.3.14
   ADP [cytosol] + 4 H+ [extracellular space] + Phosphate [cytosol] -> ATP [cytosol] + H2O [cytosol] + 3 H+ [cytosol]
   Genes: atpI and atpB and atpE and atpF and atpH and atpA and atpG and atpD and atpC
2. Thioredoxin reductase (NADPH), EC 1.8.1.9, 1.6.4.5
   H+ + Nicotinamide adenine dinucleotide phosphate - reduced + Oxidized thioredoxin -> Nicotinamide adenine dinucleotide phosphate + Reduced thioredoxin  (cytosol)
   Genes: trxB or trxBB or ffoR
Subsystem: Oxidative Phosphorylation

1. CTP synthase  NH3, EC 6.3.4.2
   ATP + Ammonium + UTP -> ADP + CTP + 2 H+ + Phosphate  (cytosol)
   Genes: pyrG
2. 5-Methylcytosine aminohydrolase, EC 3.5.4.1
   Ammonium + Thymine -> 5-Methylcytosine + H2O + H+  (cytosol)
   Genes: tadA
Subsystem: Nucleotide Metabolism

1. Catalase, EC 1.11.1.21, 1.11.1.6
   2 Hydrogen peroxide -> 2 H2O + O2  (cytosol)
   Genes: katA or katE or katX
Subsystem: ROS Detoxification

1. Farnesyltranstransferase, EC 2.5.1.29
   Farnesyl diphosphate + Isopentenyl diphosphate -> Geranylgeranyl diphosphate + Diphosphate  (cytosol)
Subsystem: Cholesterol metabolism

1. Deoxyguanosine kinase, EC 2.7.1.74, 2.7.1.145, 2.7.1.113
   ATP + Deoxyguanosine -> ADP + DGMP + H+  (cytosol)
   Genes: dgk
2. Deoxyadenosine kinase, EC 2.7.1.74, 2.7.1.145, 2.7.1.76
   ATP + Deoxyadenosine -> ADP + DAMP + H+  (cytosol)
   Genes: dck Closed in the default model.
Subsystem: Purine metabolism

1. Geranylgeranyltranstransferase, EC 2.5.1.81
   Geranylgeranyl diphosphate + Isopentenyl diphosphate -> All trans Pentaprenyl diphosphate + Diphosphate  (cytosol)
2. Trans pentaprenyltranstransferase, EC 2.5.1.-
   Isopentenyl diphosphate + All trans Pentaprenyl diphosphate -> All trans Hexaprenyl diphosphate + Diphosphate  (cytosol)
Subsystem: Terpenoid backbone biosynthesis

1. Dihydroneopterin aldolase
   Dihydroneopterin -> 2 Amino 4 hydroxy 6 hydroxymethyl 7 8 dihydropteridine + Glycolaldehyde  (cytosol)
   Genes: folB
Subsystem: Folate biosynthesis

1. HCO3 equilibration reaction, EC 4.2.1.1
   CO2 + H2O -> H+ + Bicarbonate  (cytosol)
Subsystem: Butanoate metabolism

1. Glycerol-3-phosphate cytidylyltransferase, EC 2.7.7.39
   CTP + Glycerol 3-phosphate + H+ -> CDPglycerol + Diphosphate  (cytosol)
   Genes: tagD
2. Trans-hexaprenyltranstransferase, EC 2.5.1.-
   All trans Hexaprenyl diphosphate + Isopentenyl diphosphate -> All-trans-Heptaprenyl diphosphate + Diphosphate  (cytosol)
   Genes: hepS and hepT
Subsystem: Teichoic acid biosynthesis

1. Glycerol 3 phosphate dehydrogenase  NAD, EC 1.1.1.8, 1.1.1.94
   Dihydroxyacetone phosphate + H+ + Nicotinamide adenine dinucleotide - reduced -> Glycerol 3-phosphate + Nicotinamide adenine dinucleotide  (cytosol)
   Genes: gpsA
Subsystem: Glycerophospholipid metabolism

1. Glutamine synthetase, EC 6.3.1.2
   ATP + L-Glutamate + Ammonium -> ADP + L-Glutamine + H+ + Phosphate  (cytosol)
   Genes: glnA
Subsystem: Glutamate metabolism

1. Glycolate oxidase, EC 1.1.3.15
   Glycolate + O2 -> Glyoxylate + Hydrogen peroxide  (cytosol)
   Genes: glcD
2. Glyoxylate oxidase
   Glyoxylate + H2O + Nicotinamide adenine dinucleotide -> 2 H+ + Nicotinamide adenine dinucleotide - reduced + Oxalate  (cytosol)
   Genes: dhaS or aldY or aldX
Subsystem: Glyoxylate and dicarboxylate metabolism

1. Pyrimidine-nucleoside phosphorylase (cytosine), EC 2.4.2.2
   Cytosine + Alpha-D-Ribose 1-phosphate -> Cytidine + Phosphate  (cytosol)
   Genes: pdp
Subsystem: Pyrimidine metabolism

1. Phosphotransacetylase, EC 2.3.1.8
   Acetyl-CoA + Phosphate -> Acetyl phosphate + Coenzyme A  (cytosol)
   Genes: pta Closed in the default model.
Subsystem: Pyruvate metabolism

1. Inorganic diphosphatase, EC 3.6.1.1
   H2O + Diphosphate -> H+ + 2 Phosphate  (cytosol)
   Genes: ppaC
Subsystem: Anaplerotic Reactions

1. Sulfate adenylyltransferase, EC 2.7.7.4
   ATP + H+ + Sulfate -> Adenosine 5'-phosphosulfate + Diphosphate  (cytosol)
   Genes: sat
Subsystem: Nucleotides

1. Phosphoribosylformylglycinamidine synthase, EC 6.3.5.3
   ATP + N2-Formyl-N1-(5-phospho-D-ribosyl)glycinamide + L-Glutamine + H2O -> ADP + 2-(Formamido)-N1-(5-phospho-D-ribosyl)acetamidine + L-Glutamate + 2 H+ + Phosphate  (cytosol)
   Genes: purL and purQ and purS
2. Phosphoribosylaminoimidazole synthetase, EC 6.3.3.1
   ATP + 2-(Formamido)-N1-(5-phospho-D-ribosyl)acetamidine -> ADP + 5-amino-1-(5-phospho-D-ribosyl)imidazole + H+ + Phosphate  (cytosol)
   Genes: purM
Subsystem: Nucleotides and nucleic acids

1. Succinate dehydrogenase
   Flavin adenine dinucleotide reduced [cytosol] + 2 H+ [extracellular space] + Menaquinone 7 [cytosol] -> Flavin adenine dinucleotide oxidized [cytosol] + 2 H+ [cytosol] + Menaquinol 7 [cytosol]
   Genes: sdhC and sdhA and sdhB
Subsystem: Carbohydrates and related molecules

1. Oxalate decarboxylase, EC 4.1.1.2
   H+ + Oxalate -> CO2 + Formate  (cytosol)
   Genes: oxdC or oxdD
Subsystem: Photorespiration/Glyoxylate Degredation

1. Sulfite reductase  NADPH2, EC 1.8.1.2
   4 H+ + 3 Nicotinamide adenine dinucleotide phosphate - reduced + Sulfite -> 3 H2O + Hydrogen sulfide + 3 Nicotinamide adenine dinucleotide phosphate  (cytosol)
   Genes: cysI or cysJ
Subsystem: Phosphate and sulfur

1. UDP N acetylglucosamine 4 epimerase, EC 5.1.3.7, 5.1.3.2
   UDP-N-acetyl-D-glucosamine -> UDP N acetyl D galactosamine  (cytosol)
   Genes: ytcB or galE
Subsystem: Aminosugars metabolism